Organism: Saccharomyces cerevisiae S288C
Source: YMDB

## Proteins
Probable 1-acyl-sn-glycerol-3-phosphate acyltransferase (SLC1, YDL052C, P33333); Glycerol-3-phosphate O-acyltransferase 1 (GPT1, YBL011W, P32784); Glycerol-3-phosphate O-acyltransferase 2 (GPT2, YKR067W, P36148); Lysophospholipid acyltransferase (ALE1, YOR175C, Q08548); CDP-diacylglycerol--glycerol-3-phosphate 3-phosphatidyltransferase (PGS1, YCL004W, P25578); Phosphatidate cytidylyltransferase (CDS1, YBR029C, P38221); Cardiolipin synthase (CRD1, YDL142C, Q07560); Lipase 5 (TGL5, YOR081C, Q12043); Lipase 4 (TGL4, YKR089C, P36165); Phosphatidylglycerophosphatase GEP4, mitochondrial (GEP4, YHR100C, P38812); Taz1p (N1NWI7); Cld1p (N1P9W4); Mitochondrial distribution and morphology protein 35 (MDM35, YKL053C-A, O60200); Mitochondrial distribution and morphology protein 10 (MDM10, YAL010C, P18409); Maintenance of mitochondrial morphology protein 1 (MMM1, YLL006W, P41800); Mitochondrial distribution and morphology protein 34 (MDM34, YGL219C, P53083); Phosphatidate cytidylyltransferase, mitochondrial (TAM41, YGR046W, P53230); Protein UPS1, mitochondrial (UPS1, YLR193C, Q05776); Lysophosphatidic acid:oleoyl-CoA acyltransferase 1 (LOA1, YPR139C, Q06508); Mitochondrial distribution and morphology protein 12 (MDM12, YOL009C, Q92328)

## Metabolites
Coenzyme A; Glycerol 3-phosphate; Pyrophosphate; LPA(16:0/0:0); Cytidine triphosphate; Palmityl-CoA; Dihydroxyacetone phosphate; Cytidine monophosphate; NADPH; NADP; hexadec-2-enoyl-CoA; palmitoyl-CoA; hydron; water; phosphate; PA(14:0/16:1(9Z)); PA(16:0/16:1(9Z)); CL(14:0/16:1(9Z)/16:1(11Z)/24:1(11Z)); 1-MLCL(0:0/16:0/16:0/16:0); 2-MLCL(16:0/16:0/16:0/0:0); CDP-DG(14:0/16:1(9Z)); CDP-DG(16:1(11Z)/24:1(11Z)); PGP(14:0/16:1(9Z)); PG(14:0/16:1(9Z)); Glycerone phosphate

## Reactions of these enzymes among the pathway's metabolites
1. PA(14:0/16:1(9Z)) + Hydrogen Ion + Cytidine triphosphate => Pyrophosphate + CDP-DG(14:0/16:1(9Z)); enzyme: Phosphatidate cytidylyltransferase (CDS1), Phosphatidate cytidylyltransferase, mitochondrial (TAM41)
2. CDP-DG(14:0/16:1(9Z)) + Glycerol 3-phosphate => PGP(14:0/16:1(9Z)) + Hydrogen Ion + Cytidine monophosphate; enzyme: CDP-diacylglycerol--glycerol-3-phosphate 3-phosphatidyltransferase (PGS1)
3. PGP(14:0/16:1(9Z)) + Water => Phosphate + PG(14:0/16:1(9Z)); enzyme: Phosphatidylglycerophosphatase GEP4, mitochondrial (GEP4)
4. PG(14:0/16:1(9Z)) + CDP-DG(16:1(11Z)/24:1(11Z)) => Cytidine monophosphate + Hydrogen Ion + CL(14:0/16:1(9Z)/16:1(11Z)/24:1(11Z)); enzyme: Cardiolipin synthase (CRD1)
5. CL(14:0/16:1(9Z)/16:1(11Z)/24:1(11Z)) => 1-MLCL(0:0/16:0/16:0/16:0); enzyme: Cld1p (N1P9W4)
6. 2-MLCL(16:0/16:0/16:0/0:0) => CL(14:0/16:1(9Z)/16:1(11Z)/24:1(11Z)); enzyme: Taz1p (N1NWI7)

Pathway: Cardiolipin Biosynthesis CL(14:0/16:1(9Z)/16:1(11Z)/24:1(11Z)) (PW009158)